Model Exported from COBRA Toolbox (emilpaulitz/PCM): Water-water cycle (part 99 of 206)
Organism: an organism or community that the file does not name
4779 reactions and 70 genes.

2289. photosystem II, EC 1.10.3.9
   2 H2O, water [chloroplast] + 4 H+, proton [chloroplast] + 4 Photon [chloroplast] + 2 Plastoquinone-9 [chloroplast] + 0.00847227 prot_G00024 [chloroplast] + 0.00585607 prot_G00137 [chloroplast] + 0.00852701 prot_G00232 [chloroplast] + 0.0043989 prot_G00284 [chloroplast] + 0.00411388 prot_G00503 [chloroplast] + 0.00354605 prot_G00579 [chloroplast] + 0.00334461 prot_G00816 [chloroplast] + 0.00721216 prot_G01079 [chloroplast] + 0.0106338 prot_G01365 [chloroplast] + 0.0033811 prot_G01684 [chloroplast] + 0.0266649 prot_G01696 [chloroplast] + 0.0118793 prot_G01761 [chloroplast] + 0.0167511 prot_G01767 [chloroplast] + 0.0144323 prot_P56761 [chloroplast] + 0.00342562 prot_P56779 [chloroplast] + 0.00150243 prot_P56781 [chloroplast] + 0.0025454 prot_P56782 [chloroplast] + 0.00239724 prot_P56790 [chloroplast] + 0.00163125 prot_P60129 [chloroplast] + 0.00139477 prot_P61839 [chloroplast] + 0.00161446 prot_P62095 [chloroplast] + 0.00152104 prot_P62100 [chloroplast] + 0.00138054 prot_P62109 [chloroplast] + 0.00172321 prot_P62113 [chloroplast] => O2, oxygen [chloroplast] + 4 H+, proton [thylakoidLumen] + 2 Plastoquinol-9 [chloroplast]
   Genes: ATTanz_1_CG10590 and ATTanz_1_CG11350 and ATTanz_1_CG11570 and ATTanz_1_CG12230 and ATTanz_1_1G15490 and ATTanz_1_1G42390 and ATTanz_1_1G59910 and ATTanz_1_1G70640 and ATTanz_1_2G14190 and ATTanz_1_2G29960 and ATTanz_1_3G30260 and ATTanz_1_4G28350 and ATTanz_1_5G66040 and AtCg00070 and AtCg00080 and AtCg00220 and AtCg00270 and AtCg00300 and AtCg00550 and AtCg00560 and AtCg00570 and AtCg00580 and AtCg00690 and AtCg00700

2290. photosystem II, EC 1.10.3.9
   2 H2O, water [chloroplast] + 4 H+, proton [chloroplast] + 4 Photon [chloroplast] + 2 Plastoquinone-9 [chloroplast] + 0.00847227 prot_G00024 [chloroplast] + 0.00585607 prot_G00137 [chloroplast] + 0.00852701 prot_G00232 [chloroplast] + 0.0043989 prot_G00284 [chloroplast] + 0.00411388 prot_G00503 [chloroplast] + 0.00354605 prot_G00579 [chloroplast] + 0.00334461 prot_G00816 [chloroplast] + 0.00721216 prot_G01079 [chloroplast] + 0.0106338 prot_G01365 [chloroplast] + 0.0170967 prot_G01731 [chloroplast] + 0.0118793 prot_G01761 [chloroplast] + 0.0033811 prot_G01765 [chloroplast] + 0.014829 prot_G01779 [chloroplast] + 0.0144323 prot_P56761 [chloroplast] + 0.00342562 prot_P56779 [chloroplast] + 0.00150243 prot_P56781 [chloroplast] + 0.0025454 prot_P56782 [chloroplast] + 0.00239724 prot_P56790 [chloroplast] + 0.00163125 prot_P60129 [chloroplast] + 0.00139477 prot_P61839 [chloroplast] + 0.00161446 prot_P62095 [chloroplast] + 0.00152104 prot_P62100 [chloroplast] + 0.00138054 prot_P62109 [chloroplast] + 0.00172321 prot_P62113 [chloroplast] => O2, oxygen [chloroplast] + 4 H+, proton [thylakoidLumen] + 2 Plastoquinol-9 [chloroplast]
   Genes: ATTanz_1_CG10430 and ATTanz_1_CG11360 and ATTanz_1_CG11450 and ATTanz_1_CG12230 and ATTanz_1_1G15490 and ATTanz_1_1G42390 and ATTanz_1_1G59910 and ATTanz_1_1G70640 and ATTanz_1_2G14190 and ATTanz_1_2G29960 and ATTanz_1_3G30260 and ATTanz_1_4G28350 and ATTanz_1_5G66040 and AtCg00070 and AtCg00080 and AtCg00220 and AtCg00270 and AtCg00300 and AtCg00550 and AtCg00560 and AtCg00570 and AtCg00580 and AtCg00690 and AtCg00700

2291. photosystem II, EC 1.10.3.9
   2 H2O, water [chloroplast] + 4 H+, proton [chloroplast] + 4 Photon [chloroplast] + 2 Plastoquinone-9 [chloroplast] + 0.00847227 prot_G00024 [chloroplast] + 0.00585607 prot_G00137 [chloroplast] + 0.00852701 prot_G00232 [chloroplast] + 0.0043989 prot_G00284 [chloroplast] + 0.00411388 prot_G00503 [chloroplast] + 0.00354605 prot_G00579 [chloroplast] + 0.00334461 prot_G00816 [chloroplast] + 0.00721216 prot_G01079 [chloroplast] + 0.0106338 prot_G01365 [chloroplast] + 0.0118793 prot_G01575 [chloroplast] + 0.0266649 prot_G01619 [chloroplast] + 0.0033811 prot_G01684 [chloroplast] + 0.0167511 prot_G01767 [chloroplast] + 0.0144323 prot_P56761 [chloroplast] + 0.00342562 prot_P56779 [chloroplast] + 0.00150243 prot_P56781 [chloroplast] + 0.0025454 prot_P56782 [chloroplast] + 0.00239724 prot_P56790 [chloroplast] + 0.00163125 prot_P60129 [chloroplast] + 0.00139477 prot_P61839 [chloroplast] + 0.00161446 prot_P62095 [chloroplast] + 0.00152104 prot_P62100 [chloroplast] + 0.00138054 prot_P62109 [chloroplast] + 0.00172321 prot_P62113 [chloroplast] => O2, oxygen [chloroplast] + 4 H+, proton [thylakoidLumen] + 2 Plastoquinol-9 [chloroplast]
   Genes: ATTanz_1_CG10110 and ATTanz_1_CG10500 and ATTanz_1_CG11350 and ATTanz_1_CG11570 and ATTanz_1_1G15490 and ATTanz_1_1G42390 and ATTanz_1_1G59910 and ATTanz_1_1G70640 and ATTanz_1_2G14190 and ATTanz_1_2G29960 and ATTanz_1_3G30260 and ATTanz_1_4G28350 and ATTanz_1_5G66040 and AtCg00070 and AtCg00080 and AtCg00220 and AtCg00270 and AtCg00300 and AtCg00550 and AtCg00560 and AtCg00570 and AtCg00580 and AtCg00690 and AtCg00700

2292. photosystem II, EC 1.10.3.9
   2 H2O, water [chloroplast] + 4 H+, proton [chloroplast] + 4 Photon [chloroplast] + 2 Plastoquinone-9 [chloroplast] + 0.00847227 prot_G00024 [chloroplast] + 0.00585607 prot_G00137 [chloroplast] + 0.00852701 prot_G00232 [chloroplast] + 0.0043989 prot_G00284 [chloroplast] + 0.00411388 prot_G00503 [chloroplast] + 0.00354605 prot_G00579 [chloroplast] + 0.0105973 prot_G00800 [chloroplast] + 0.00334461 prot_G00816 [chloroplast] + 0.00721216 prot_G01079 [chloroplast] + 0.0118793 prot_G01575 [chloroplast] + 0.0033811 prot_G01636 [chloroplast] + 0.0266649 prot_G01698 [chloroplast] + 0.0170967 prot_G01731 [chloroplast] + 0.0144323 prot_P56761 [chloroplast] + 0.00342562 prot_P56779 [chloroplast] + 0.00150243 prot_P56781 [chloroplast] + 0.0025454 prot_P56782 [chloroplast] + 0.00239724 prot_P56790 [chloroplast] + 0.00163125 prot_P60129 [chloroplast] + 0.00139477 prot_P61839 [chloroplast] + 0.00161446 prot_P62095 [chloroplast] + 0.00152104 prot_P62100 [chloroplast] + 0.00138054 prot_P62109 [chloroplast] + 0.00172321 prot_P62113 [chloroplast] => O2, oxygen [chloroplast] + 4 H+, proton [thylakoidLumen] + 2 Plastoquinol-9 [chloroplast]
   Genes: ATTanz_1_CG10110 and ATTanz_1_CG10540 and ATTanz_1_CG11040 and ATTanz_1_CG11450 and ATTanz_1_1G15490 and ATTanz_1_1G42390 and ATTanz_1_1G59910 and ATTanz_1_1G70640 and ATTanz_1_2G14190 and ATTanz_1_2G29960 and ATTanz_1_3G30260 and ATTanz_1_3G46540 and ATTanz_1_4G28350 and AtCg00070 and AtCg00080 and AtCg00220 and AtCg00270 and AtCg00300 and AtCg00550 and AtCg00560 and AtCg00570 and AtCg00580 and AtCg00690 and AtCg00700

2293. photosystem II, EC 1.10.3.9
   2 H2O, water [chloroplast] + 4 H+, proton [chloroplast] + 4 Photon [chloroplast] + 2 Plastoquinone-9 [chloroplast] + 0.00847227 prot_G00024 [chloroplast] + 0.00585607 prot_G00137 [chloroplast] + 0.00852701 prot_G00232 [chloroplast] + 0.0043989 prot_G00284 [chloroplast] + 0.00411388 prot_G00503 [chloroplast] + 0.00354605 prot_G00579 [chloroplast] + 0.0105973 prot_G00800 [chloroplast] + 0.00334461 prot_G00816 [chloroplast] + 0.00721216 prot_G01079 [chloroplast] + 0.0118793 prot_G01575 [chloroplast] + 0.0170967 prot_G01601 [chloroplast] + 0.0266649 prot_G01698 [chloroplast] + 0.0033811 prot_G01722 [chloroplast] + 0.0144323 prot_P56761 [chloroplast] + 0.00342562 prot_P56779 [chloroplast] + 0.00150243 prot_P56781 [chloroplast] + 0.0025454 prot_P56782 [chloroplast] + 0.00239724 prot_P56790 [chloroplast] + 0.00163125 prot_P60129 [chloroplast] + 0.00139477 prot_P61839 [chloroplast] + 0.00161446 prot_P62095 [chloroplast] + 0.00152104 prot_P62100 [chloroplast] + 0.00138054 prot_P62109 [chloroplast] + 0.00172321 prot_P62113 [chloroplast] => O2, oxygen [chloroplast] + 4 H+, proton [thylakoidLumen] + 2 Plastoquinol-9 [chloroplast]
   Genes: ATTanz_1_CG10110 and ATTanz_1_CG10540 and ATTanz_1_CG11030 and ATTanz_1_CG11460 and ATTanz_1_1G15490 and ATTanz_1_1G42390 and ATTanz_1_1G59910 and ATTanz_1_1G70640 and ATTanz_1_2G14190 and ATTanz_1_2G29960 and ATTanz_1_3G30260 and ATTanz_1_3G46540 and ATTanz_1_4G28350 and AtCg00070 and AtCg00080 and AtCg00220 and AtCg00270 and AtCg00300 and AtCg00550 and AtCg00560 and AtCg00570 and AtCg00580 and AtCg00690 and AtCg00700

2294. photosystem II, EC 1.10.3.9
   2 H2O, water [chloroplast] + 4 H+, proton [chloroplast] + 4 Photon [chloroplast] + 2 Plastoquinone-9 [chloroplast] + 0.00847227 prot_G00024 [chloroplast] + 0.00585607 prot_G00137 [chloroplast] + 0.00852701 prot_G00232 [chloroplast] + 0.0043989 prot_G00284 [chloroplast] + 0.00411388 prot_G00503 [chloroplast] + 0.00354605 prot_G00579 [chloroplast] + 0.0105973 prot_G00800 [chloroplast] + 0.00334461 prot_G00816 [chloroplast] + 0.00721216 prot_G01079 [chloroplast] + 0.0118793 prot_G01575 [chloroplast] + 0.0170967 prot_G01601 [chloroplast] + 0.0033811 prot_G01684 [chloroplast] + 0.014829 prot_G01779 [chloroplast] + 0.0144323 prot_P56761 [chloroplast] + 0.00342562 prot_P56779 [chloroplast] + 0.00150243 prot_P56781 [chloroplast] + 0.0025454 prot_P56782 [chloroplast] + 0.00239724 prot_P56790 [chloroplast] + 0.00163125 prot_P60129 [chloroplast] + 0.00139477 prot_P61839 [chloroplast] + 0.00161446 prot_P62095 [chloroplast] + 0.00152104 prot_P62100 [chloroplast] + 0.00138054 prot_P62109 [chloroplast] + 0.00172321 prot_P62113 [chloroplast] => O2, oxygen [chloroplast] + 4 H+, proton [thylakoidLumen] + 2 Plastoquinol-9 [chloroplast]
   Genes: ATTanz_1_CG10110 and ATTanz_1_CG10430 and ATTanz_1_CG11030 and ATTanz_1_CG11570 and ATTanz_1_1G15490 and ATTanz_1_1G42390 and ATTanz_1_1G59910 and ATTanz_1_1G70640 and ATTanz_1_2G14190 and ATTanz_1_2G29960 and ATTanz_1_3G30260 and ATTanz_1_3G46540 and ATTanz_1_4G28350 and AtCg00070 and AtCg00080 and AtCg00220 and AtCg00270 and AtCg00300 and AtCg00550 and AtCg00560 and AtCg00570 and AtCg00580 and AtCg00690 and AtCg00700

2295. photosystem II, EC 1.10.3.9
   2 H2O, water [chloroplast] + 4 H+, proton [chloroplast] + 4 Photon [chloroplast] + 2 Plastoquinone-9 [chloroplast] + 0.00847227 prot_G00024 [chloroplast] + 0.00585607 prot_G00137 [chloroplast] + 0.00852701 prot_G00232 [chloroplast] + 0.0043989 prot_G00284 [chloroplast] + 0.00411388 prot_G00503 [chloroplast] + 0.00354605 prot_G00579 [chloroplast] + 0.0105973 prot_G00800 [chloroplast] + 0.00334461 prot_G00816 [chloroplast] + 0.00721216 prot_G01079 [chloroplast] + 0.0033811 prot_G01664 [chloroplast] + 0.0170967 prot_G01673 [chloroplast] + 0.0266649 prot_G01696 [chloroplast] + 0.0118793 prot_G01726 [chloroplast] + 0.0144323 prot_P56761 [chloroplast] + 0.00342562 prot_P56779 [chloroplast] + 0.00150243 prot_P56781 [chloroplast] + 0.0025454 prot_P56782 [chloroplast] + 0.00239724 prot_P56790 [chloroplast] + 0.00163125 prot_P60129 [chloroplast] + 0.00139477 prot_P61839 [chloroplast] + 0.00161446 prot_P62095 [chloroplast] + 0.00152104 prot_P62100 [chloroplast] + 0.00138054 prot_P62109 [chloroplast] + 0.00172321 prot_P62113 [chloroplast] => O2, oxygen [chloroplast] + 4 H+, proton [thylakoidLumen] + 2 Plastoquinol-9 [chloroplast]
   Genes: ATTanz_1_CG10040 and ATTanz_1_CG10590 and ATTanz_1_CG11250 and ATTanz_1_CG11260 and ATTanz_1_1G15490 and ATTanz_1_1G42390 and ATTanz_1_1G59910 and ATTanz_1_1G70640 and ATTanz_1_2G14190 and ATTanz_1_2G29960 and ATTanz_1_3G30260 and ATTanz_1_3G46540 and ATTanz_1_4G28350 and AtCg00070 and AtCg00080 and AtCg00220 and AtCg00270 and AtCg00300 and AtCg00550 and AtCg00560 and AtCg00570 and AtCg00580 and AtCg00690 and AtCg00700

2296. photosystem II, EC 1.10.3.9
   2 H2O, water [chloroplast] + 4 H+, proton [chloroplast] + 4 Photon [chloroplast] + 2 Plastoquinone-9 [chloroplast] + 0.00847227 prot_G00024 [chloroplast] + 0.00585607 prot_G00137 [chloroplast] + 0.00852701 prot_G00232 [chloroplast] + 0.0043989 prot_G00284 [chloroplast] + 0.00411388 prot_G00503 [chloroplast] + 0.00354605 prot_G00579 [chloroplast] + 0.0105973 prot_G00800 [chloroplast] + 0.00334461 prot_G00816 [chloroplast] + 0.00721216 prot_G01079 [chloroplast] + 0.0266649 prot_G01696 [chloroplast] + 0.0118793 prot_G01726 [chloroplast] + 0.0033811 prot_G01740 [chloroplast] + 0.0167511 prot_G01767 [chloroplast] + 0.0144323 prot_P56761 [chloroplast] + 0.00342562 prot_P56779 [chloroplast] + 0.00150243 prot_P56781 [chloroplast] + 0.0025454 prot_P56782 [chloroplast] + 0.00239724 prot_P56790 [chloroplast] + 0.00163125 prot_P60129 [chloroplast] + 0.00139477 prot_P61839 [chloroplast] + 0.00161446 prot_P62095 [chloroplast] + 0.00152104 prot_P62100 [chloroplast] + 0.00138054 prot_P62109 [chloroplast] + 0.00172321 prot_P62113 [chloroplast] => O2, oxygen [chloroplast] + 4 H+, proton [thylakoidLumen] + 2 Plastoquinol-9 [chloroplast]
   Genes: ATTanz_1_CG10040 and ATTanz_1_CG10590 and ATTanz_1_CG11160 and ATTanz_1_CG11350 and ATTanz_1_1G15490 and ATTanz_1_1G42390 and ATTanz_1_1G59910 and ATTanz_1_1G70640 and ATTanz_1_2G14190 and ATTanz_1_2G29960 and ATTanz_1_3G30260 and ATTanz_1_3G46540 and ATTanz_1_4G28350 and AtCg00070 and AtCg00080 and AtCg00220 and AtCg00270 and AtCg00300 and AtCg00550 and AtCg00560 and AtCg00570 and AtCg00580 and AtCg00690 and AtCg00700

2297. photosystem II, EC 1.10.3.9
   2 H2O, water [chloroplast] + 4 H+, proton [chloroplast] + 4 Photon [chloroplast] + 2 Plastoquinone-9 [chloroplast] + 0.00847227 prot_G00024 [chloroplast] + 0.00585607 prot_G00137 [chloroplast] + 0.00852701 prot_G00232 [chloroplast] + 0.0043989 prot_G00284 [chloroplast] + 0.00411388 prot_G00503 [chloroplast] + 0.00354605 prot_G00579 [chloroplast] + 0.0105973 prot_G00800 [chloroplast] + 0.00334461 prot_G00816 [chloroplast] + 0.00721216 prot_G01079 [chloroplast] + 0.0266649 prot_G01696 [chloroplast] + 0.0170967 prot_G01717 [chloroplast] + 0.0118793 prot_G01726 [chloroplast] + 0.0033811 prot_G01765 [chloroplast] + 0.0144323 prot_P56761 [chloroplast] + 0.00342562 prot_P56779 [chloroplast] + 0.00150243 prot_P56781 [chloroplast] + 0.0025454 prot_P56782 [chloroplast] + 0.00239724 prot_P56790 [chloroplast] + 0.00163125 prot_P60129 [chloroplast] + 0.00139477 prot_P61839 [chloroplast] + 0.00161446 prot_P62095 [chloroplast] + 0.00152104 prot_P62100 [chloroplast] + 0.00138054 prot_P62109 [chloroplast] + 0.00172321 prot_P62113 [chloroplast] => O2, oxygen [chloroplast] + 4 H+, proton [thylakoidLumen] + 2 Plastoquinol-9 [chloroplast]
   Genes: ATTanz_1_CG10040 and ATTanz_1_CG10590 and ATTanz_1_CG11150 and ATTanz_1_CG11360 and ATTanz_1_1G15490 and ATTanz_1_1G42390 and ATTanz_1_1G59910 and ATTanz_1_1G70640 and ATTanz_1_2G14190 and ATTanz_1_2G29960 and ATTanz_1_3G30260 and ATTanz_1_3G46540 and ATTanz_1_4G28350 and AtCg00070 and AtCg00080 and AtCg00220 and AtCg00270 and AtCg00300 and AtCg00550 and AtCg00560 and AtCg00570 and AtCg00580 and AtCg00690 and AtCg00700

2298. photosystem II, EC 1.10.3.9
   2 H2O, water [chloroplast] + 4 H+, proton [chloroplast] + 4 Photon [chloroplast] + 2 Plastoquinone-9 [chloroplast] + 0.00847227 prot_G00024 [chloroplast] + 0.00585607 prot_G00137 [chloroplast] + 0.00852701 prot_G00232 [chloroplast] + 0.0043989 prot_G00284 [chloroplast] + 0.00411388 prot_G00503 [chloroplast] + 0.00354605 prot_G00579 [chloroplast] + 0.0105973 prot_G00800 [chloroplast] + 0.00334461 prot_G00816 [chloroplast] + 0.00721216 prot_G01079 [chloroplast] + 0.0170967 prot_G01601 [chloroplast] + 0.0266649 prot_G01619 [chloroplast] + 0.0033811 prot_G01684 [chloroplast] + 0.0118793 prot_G01726 [chloroplast] + 0.0144323 prot_P56761 [chloroplast] + 0.00342562 prot_P56779 [chloroplast] + 0.00150243 prot_P56781 [chloroplast] + 0.0025454 prot_P56782 [chloroplast] + 0.00239724 prot_P56790 [chloroplast] + 0.00163125 prot_P60129 [chloroplast] + 0.00139477 prot_P61839 [chloroplast] + 0.00161446 prot_P62095 [chloroplast] + 0.00152104 prot_P62100 [chloroplast] + 0.00138054 prot_P62109 [chloroplast] + 0.00172321 prot_P62113 [chloroplast] => O2, oxygen [chloroplast] + 4 H+, proton [thylakoidLumen] + 2 Plastoquinol-9 [chloroplast]
   Genes: ATTanz_1_CG10040 and ATTanz_1_CG10500 and ATTanz_1_CG11030 and ATTanz_1_CG11570 and ATTanz_1_1G15490 and ATTanz_1_1G42390 and ATTanz_1_1G59910 and ATTanz_1_1G70640 and ATTanz_1_2G14190 and ATTanz_1_2G29960 and ATTanz_1_3G30260 and ATTanz_1_3G46540 and ATTanz_1_4G28350 and AtCg00070 and AtCg00080 and AtCg00220 and AtCg00270 and AtCg00300 and AtCg00550 and AtCg00560 and AtCg00570 and AtCg00580 and AtCg00690 and AtCg00700

2299. photosystem II, EC 1.10.3.9
   2 H2O, water [chloroplast] + 4 H+, proton [chloroplast] + 4 Photon [chloroplast] + 2 Plastoquinone-9 [chloroplast] + 0.00847227 prot_G00024 [chloroplast] + 0.00585607 prot_G00137 [chloroplast] + 0.00852701 prot_G00232 [chloroplast] + 0.0043989 prot_G00284 [chloroplast] + 0.00411388 prot_G00503 [chloroplast] + 0.00354605 prot_G00579 [chloroplast] + 0.0105973 prot_G00800 [chloroplast] + 0.00334461 prot_G00816 [chloroplast] + 0.00721216 prot_G01079 [chloroplast] + 0.0118793 prot_G01589 [chloroplast] + 0.0033811 prot_G01636 [chloroplast] + 0.0170967 prot_G01673 [chloroplast] + 0.0266649 prot_G01698 [chloroplast] + 0.0144323 prot_P56761 [chloroplast] + 0.00342562 prot_P56779 [chloroplast] + 0.00150243 prot_P56781 [chloroplast] + 0.0025454 prot_P56782 [chloroplast] + 0.00239724 prot_P56790 [chloroplast] + 0.00163125 prot_P60129 [chloroplast] + 0.00139477 prot_P61839 [chloroplast] + 0.00161446 prot_P62095 [chloroplast] + 0.00152104 prot_P62100 [chloroplast] + 0.00138054 prot_P62109 [chloroplast] + 0.00172321 prot_P62113 [chloroplast] => O2, oxygen [chloroplast] + 4 H+, proton [thylakoidLumen] + 2 Plastoquinol-9 [chloroplast]
   Genes: ATTanz_1_CG10300 and ATTanz_1_CG10540 and ATTanz_1_CG11040 and ATTanz_1_CG11250 and ATTanz_1_1G15490 and ATTanz_1_1G42390 and ATTanz_1_1G59910 and ATTanz_1_1G70640 and ATTanz_1_2G14190 and ATTanz_1_2G29960 and ATTanz_1_3G30260 and ATTanz_1_3G46540 and ATTanz_1_4G28350 and AtCg00070 and AtCg00080 and AtCg00220 and AtCg00270 and AtCg00300 and AtCg00550 and AtCg00560 and AtCg00570 and AtCg00580 and AtCg00690 and AtCg00700

2300. photosystem II, EC 1.10.3.9
   2 H2O, water [chloroplast] + 4 H+, proton [chloroplast] + 4 Photon [chloroplast] + 2 Plastoquinone-9 [chloroplast] + 0.00847227 prot_G00024 [chloroplast] + 0.00585607 prot_G00137 [chloroplast] + 0.00852701 prot_G00232 [chloroplast] + 0.0043989 prot_G00284 [chloroplast] + 0.00411388 prot_G00503 [chloroplast] + 0.00354605 prot_G00579 [chloroplast] + 0.0105973 prot_G00800 [chloroplast] + 0.00334461 prot_G00816 [chloroplast] + 0.00721216 prot_G01079 [chloroplast] + 0.0118793 prot_G01589 [chloroplast] + 0.0170967 prot_G01601 [chloroplast] + 0.0033811 prot_G01664 [chloroplast] + 0.0266649 prot_G01698 [chloroplast] + 0.0144323 prot_P56761 [chloroplast] + 0.00342562 prot_P56779 [chloroplast] + 0.00150243 prot_P56781 [chloroplast] + 0.0025454 prot_P56782 [chloroplast] + 0.00239724 prot_P56790 [chloroplast] + 0.00163125 prot_P60129 [chloroplast] + 0.00139477 prot_P61839 [chloroplast] + 0.00161446 prot_P62095 [chloroplast] + 0.00152104 prot_P62100 [chloroplast] + 0.00138054 prot_P62109 [chloroplast] + 0.00172321 prot_P62113 [chloroplast] => O2, oxygen [chloroplast] + 4 H+, proton [thylakoidLumen] + 2 Plastoquinol-9 [chloroplast]
   Genes: ATTanz_1_CG10300 and ATTanz_1_CG10540 and ATTanz_1_CG11030 and ATTanz_1_CG11260 and ATTanz_1_1G15490 and ATTanz_1_1G42390 and ATTanz_1_1G59910 and ATTanz_1_1G70640 and ATTanz_1_2G14190 and ATTanz_1_2G29960 and ATTanz_1_3G30260 and ATTanz_1_3G46540 and ATTanz_1_4G28350 and AtCg00070 and AtCg00080 and AtCg00220 and AtCg00270 and AtCg00300 and AtCg00550 and AtCg00560 and AtCg00570 and AtCg00580 and AtCg00690 and AtCg00700

2301. photosystem II, EC 1.10.3.9
   2 H2O, water [chloroplast] + 4 H+, proton [chloroplast] + 4 Photon [chloroplast] + 2 Plastoquinone-9 [chloroplast] + 0.00847227 prot_G00024 [chloroplast] + 0.00585607 prot_G00137 [chloroplast] + 0.00852701 prot_G00232 [chloroplast] + 0.0043989 prot_G00284 [chloroplast] + 0.00411388 prot_G00503 [chloroplast] + 0.00354605 prot_G00579 [chloroplast] + 0.0105973 prot_G00800 [chloroplast] + 0.00334461 prot_G00816 [chloroplast] + 0.00721216 prot_G01079 [chloroplast] + 0.0033811 prot_G01568 [chloroplast] + 0.0118793 prot_G01589 [chloroplast] + 0.0266649 prot_G01698 [chloroplast] + 0.0167511 prot_G01767 [chloroplast] + 0.0144323 prot_P56761 [chloroplast] + 0.00342562 prot_P56779 [chloroplast] + 0.00150243 prot_P56781 [chloroplast] + 0.0025454 prot_P56782 [chloroplast] + 0.00239724 prot_P56790 [chloroplast] + 0.00163125 prot_P60129 [chloroplast] + 0.00139477 prot_P61839 [chloroplast] + 0.00161446 prot_P62095 [chloroplast] + 0.00152104 prot_P62100 [chloroplast] + 0.00138054 prot_P62109 [chloroplast] + 0.00172321 prot_P62113 [chloroplast] => O2, oxygen [chloroplast] + 4 H+, proton [thylakoidLumen] + 2 Plastoquinol-9 [chloroplast]
   Genes: ATTanz_1_CG10300 and ATTanz_1_CG10540 and ATTanz_1_CG10940 and ATTanz_1_CG11350 and ATTanz_1_1G15490 and ATTanz_1_1G42390 and ATTanz_1_1G59910 and ATTanz_1_1G70640 and ATTanz_1_2G14190 and ATTanz_1_2G29960 and ATTanz_1_3G30260 and ATTanz_1_3G46540 and ATTanz_1_4G28350 and AtCg00070 and AtCg00080 and AtCg00220 and AtCg00270 and AtCg00300 and AtCg00550 and AtCg00560 and AtCg00570 and AtCg00580 and AtCg00690 and AtCg00700

2302. photosystem II, EC 1.10.3.9
   2 H2O, water [chloroplast] + 4 H+, proton [chloroplast] + 4 Photon [chloroplast] + 2 Plastoquinone-9 [chloroplast] + 0.00847227 prot_G00024 [chloroplast] + 0.00585607 prot_G00137 [chloroplast] + 0.00852701 prot_G00232 [chloroplast] + 0.0043989 prot_G00284 [chloroplast] + 0.00411388 prot_G00503 [chloroplast] + 0.00354605 prot_G00579 [chloroplast] + 0.00334461 prot_G00816 [chloroplast] + 0.00721216 prot_G01079 [chloroplast] + 0.0106338 prot_G01365 [chloroplast] + 0.0118793 prot_G01589 [chloroplast] + 0.0266649 prot_G01619 [chloroplast] + 0.0033811 prot_G01684 [chloroplast] + 0.0170967 prot_G01717 [chloroplast] + 0.0144323 prot_P56761 [chloroplast] + 0.00342562 prot_P56779 [chloroplast] + 0.00150243 prot_P56781 [chloroplast] + 0.0025454 prot_P56782 [chloroplast] + 0.00239724 prot_P56790 [chloroplast] + 0.00163125 prot_P60129 [chloroplast] + 0.00139477 prot_P61839 [chloroplast] + 0.00161446 prot_P62095 [chloroplast] + 0.00152104 prot_P62100 [chloroplast] + 0.00138054 prot_P62109 [chloroplast] + 0.00172321 prot_P62113 [chloroplast] => O2, oxygen [chloroplast] + 4 H+, proton [thylakoidLumen] + 2 Plastoquinol-9 [chloroplast]
   Genes: ATTanz_1_CG10300 and ATTanz_1_CG10500 and ATTanz_1_CG11150 and ATTanz_1_CG11570 and ATTanz_1_1G15490 and ATTanz_1_1G42390 and ATTanz_1_1G59910 and ATTanz_1_1G70640 and ATTanz_1_2G14190 and ATTanz_1_2G29960 and ATTanz_1_3G30260 and ATTanz_1_4G28350 and ATTanz_1_5G66040 and AtCg00070 and AtCg00080 and AtCg00220 and AtCg00270 and AtCg00300 and AtCg00550 and AtCg00560 and AtCg00570 and AtCg00580 and AtCg00690 and AtCg00700

2303. photosystem II, EC 1.10.3.9
   2 H2O, water [chloroplast] + 4 H+, proton [chloroplast] + 4 Photon [chloroplast] + 2 Plastoquinone-9 [chloroplast] + 0.00847227 prot_G00024 [chloroplast] + 0.00585607 prot_G00137 [chloroplast] + 0.00852701 prot_G00232 [chloroplast] + 0.0043989 prot_G00284 [chloroplast] + 0.00411388 prot_G00503 [chloroplast] + 0.00354605 prot_G00579 [chloroplast] + 0.0105973 prot_G00800 [chloroplast] + 0.00334461 prot_G00816 [chloroplast] + 0.00721216 prot_G01079 [chloroplast] + 0.0118793 prot_G01589 [chloroplast] + 0.0170967 prot_G01639 [chloroplast] + 0.0266649 prot_G01698 [chloroplast] + 0.0033811 prot_G01765 [chloroplast] + 0.0144323 prot_P56761 [chloroplast] + 0.00342562 prot_P56779 [chloroplast] + 0.00150243 prot_P56781 [chloroplast] + 0.0025454 prot_P56782 [chloroplast] + 0.00239724 prot_P56790 [chloroplast] + 0.00163125 prot_P60129 [chloroplast] + 0.00139477 prot_P61839 [chloroplast] + 0.00161446 prot_P62095 [chloroplast] + 0.00152104 prot_P62100 [chloroplast] + 0.00138054 prot_P62109 [chloroplast] + 0.00172321 prot_P62113 [chloroplast] => O2, oxygen [chloroplast] + 4 H+, proton [thylakoidLumen] + 2 Plastoquinol-9 [chloroplast]
   Genes: ATTanz_1_CG10300 and ATTanz_1_CG10540 and ATTanz_1_CG10930 and ATTanz_1_CG11360 and ATTanz_1_1G15490 and ATTanz_1_1G42390 and ATTanz_1_1G59910 and ATTanz_1_1G70640 and ATTanz_1_2G14190 and ATTanz_1_2G29960 and ATTanz_1_3G30260 and ATTanz_1_3G46540 and ATTanz_1_4G28350 and AtCg00070 and AtCg00080 and AtCg00220 and AtCg00270 and AtCg00300 and AtCg00550 and AtCg00560 and AtCg00570 and AtCg00580 and AtCg00690 and AtCg00700

2304. photosystem II, EC 1.10.3.9
   2 H2O, water [chloroplast] + 4 H+, proton [chloroplast] + 4 Photon [chloroplast] + 2 Plastoquinone-9 [chloroplast] + 0.00847227 prot_G00024 [chloroplast] + 0.00585607 prot_G00137 [chloroplast] + 0.00852701 prot_G00232 [chloroplast] + 0.0043989 prot_G00284 [chloroplast] + 0.00411388 prot_G00503 [chloroplast] + 0.00354605 prot_G00579 [chloroplast] + 0.0105973 prot_G00800 [chloroplast] + 0.00334461 prot_G00816 [chloroplast] + 0.00721216 prot_G01079 [chloroplast] + 0.0033811 prot_G01664 [chloroplast] + 0.0170967 prot_G01673 [chloroplast] + 0.0118793 prot_G01706 [chloroplast] + 0.014829 prot_G01779 [chloroplast] + 0.0144323 prot_P56761 [chloroplast] + 0.00342562 prot_P56779 [chloroplast] + 0.00150243 prot_P56781 [chloroplast] + 0.0025454 prot_P56782 [chloroplast] + 0.00239724 prot_P56790 [chloroplast] + 0.00163125 prot_P60129 [chloroplast] + 0.00139477 prot_P61839 [chloroplast] + 0.00161446 prot_P62095 [chloroplast] + 0.00152104 prot_P62100 [chloroplast] + 0.00138054 prot_P62109 [chloroplast] + 0.00172321 prot_P62113 [chloroplast] => O2, oxygen [chloroplast] + 4 H+, proton [thylakoidLumen] + 2 Plastoquinol-9 [chloroplast]
   Genes: ATTanz_1_CG10190 and ATTanz_1_CG10430 and ATTanz_1_CG11250 and ATTanz_1_CG11260 and ATTanz_1_1G15490 and ATTanz_1_1G42390 and ATTanz_1_1G59910 and ATTanz_1_1G70640 and ATTanz_1_2G14190 and ATTanz_1_2G29960 and ATTanz_1_3G30260 and ATTanz_1_3G46540 and ATTanz_1_4G28350 and AtCg00070 and AtCg00080 and AtCg00220 and AtCg00270 and AtCg00300 and AtCg00550 and AtCg00560 and AtCg00570 and AtCg00580 and AtCg00690 and AtCg00700

2305. photosystem II, EC 1.10.3.9
   2 H2O, water [chloroplast] + 4 H+, proton [chloroplast] + 4 Photon [chloroplast] + 2 Plastoquinone-9 [chloroplast] + 0.00847227 prot_G00024 [chloroplast] + 0.00585607 prot_G00137 [chloroplast] + 0.00852701 prot_G00232 [chloroplast] + 0.0043989 prot_G00284 [chloroplast] + 0.00411388 prot_G00503 [chloroplast] + 0.00354605 prot_G00579 [chloroplast] + 0.0105973 prot_G00800 [chloroplast] + 0.00334461 prot_G00816 [chloroplast] + 0.00721216 prot_G01079 [chloroplast] + 0.0118793 prot_G01706 [chloroplast] + 0.0033811 prot_G01740 [chloroplast] + 0.0167511 prot_G01767 [chloroplast] + 0.014829 prot_G01779 [chloroplast] + 0.0144323 prot_P56761 [chloroplast] + 0.00342562 prot_P56779 [chloroplast] + 0.00150243 prot_P56781 [chloroplast] + 0.0025454 prot_P56782 [chloroplast] + 0.00239724 prot_P56790 [chloroplast] + 0.00163125 prot_P60129 [chloroplast] + 0.00139477 prot_P61839 [chloroplast] + 0.00161446 prot_P62095 [chloroplast] + 0.00152104 prot_P62100 [chloroplast] + 0.00138054 prot_P62109 [chloroplast] + 0.00172321 prot_P62113 [chloroplast] => O2, oxygen [chloroplast] + 4 H+, proton [thylakoidLumen] + 2 Plastoquinol-9 [chloroplast]
   Genes: ATTanz_1_CG10190 and ATTanz_1_CG10430 and ATTanz_1_CG11160 and ATTanz_1_CG11350 and ATTanz_1_1G15490 and ATTanz_1_1G42390 and ATTanz_1_1G59910 and ATTanz_1_1G70640 and ATTanz_1_2G14190 and ATTanz_1_2G29960 and ATTanz_1_3G30260 and ATTanz_1_3G46540 and ATTanz_1_4G28350 and AtCg00070 and AtCg00080 and AtCg00220 and AtCg00270 and AtCg00300 and AtCg00550 and AtCg00560 and AtCg00570 and AtCg00580 and AtCg00690 and AtCg00700

2306. photosystem II, EC 1.10.3.9
   2 H2O, water [chloroplast] + 4 H+, proton [chloroplast] + 4 Photon [chloroplast] + 2 Plastoquinone-9 [chloroplast] + 0.00847227 prot_G00024 [chloroplast] + 0.00585607 prot_G00137 [chloroplast] + 0.00852701 prot_G00232 [chloroplast] + 0.0043989 prot_G00284 [chloroplast] + 0.00411388 prot_G00503 [chloroplast] + 0.00354605 prot_G00579 [chloroplast] + 0.0105973 prot_G00800 [chloroplast] + 0.00334461 prot_G00816 [chloroplast] + 0.00721216 prot_G01079 [chloroplast] + 0.0118793 prot_G01706 [chloroplast] + 0.0170967 prot_G01717 [chloroplast] + 0.0033811 prot_G01765 [chloroplast] + 0.014829 prot_G01779 [chloroplast] + 0.0144323 prot_P56761 [chloroplast] + 0.00342562 prot_P56779 [chloroplast] + 0.00150243 prot_P56781 [chloroplast] + 0.0025454 prot_P56782 [chloroplast] + 0.00239724 prot_P56790 [chloroplast] + 0.00163125 prot_P60129 [chloroplast] + 0.00139477 prot_P61839 [chloroplast] + 0.00161446 prot_P62095 [chloroplast] + 0.00152104 prot_P62100 [chloroplast] + 0.00138054 prot_P62109 [chloroplast] + 0.00172321 prot_P62113 [chloroplast] => O2, oxygen [chloroplast] + 4 H+, proton [thylakoidLumen] + 2 Plastoquinol-9 [chloroplast]
   Genes: ATTanz_1_CG10190 and ATTanz_1_CG10430 and ATTanz_1_CG11150 and ATTanz_1_CG11360 and ATTanz_1_1G15490 and ATTanz_1_1G42390 and ATTanz_1_1G59910 and ATTanz_1_1G70640 and ATTanz_1_2G14190 and ATTanz_1_2G29960 and ATTanz_1_3G30260 and ATTanz_1_3G46540 and ATTanz_1_4G28350 and AtCg00070 and AtCg00080 and AtCg00220 and AtCg00270 and AtCg00300 and AtCg00550 and AtCg00560 and AtCg00570 and AtCg00580 and AtCg00690 and AtCg00700

2307. photosystem II, EC 1.10.3.9
   2 H2O, water [chloroplast] + 4 H+, proton [chloroplast] + 4 Photon [chloroplast] + 2 Plastoquinone-9 [chloroplast] + 0.00847227 prot_G00024 [chloroplast] + 0.00585607 prot_G00137 [chloroplast] + 0.00852701 prot_G00232 [chloroplast] + 0.0043989 prot_G00284 [chloroplast] + 0.00411388 prot_G00503 [chloroplast] + 0.00354605 prot_G00579 [chloroplast] + 0.0105973 prot_G00800 [chloroplast] + 0.00334461 prot_G00816 [chloroplast] + 0.00721216 prot_G01079 [chloroplast] + 0.0170967 prot_G01639 [chloroplast] + 0.0033811 prot_G01684 [chloroplast] + 0.0266649 prot_G01696 [chloroplast] + 0.0118793 prot_G01726 [chloroplast] + 0.0144323 prot_P56761 [chloroplast] + 0.00342562 prot_P56779 [chloroplast] + 0.00150243 prot_P56781 [chloroplast] + 0.0025454 prot_P56782 [chloroplast] + 0.00239724 prot_P56790 [chloroplast] + 0.00163125 prot_P60129 [chloroplast] + 0.00139477 prot_P61839 [chloroplast] + 0.00161446 prot_P62095 [chloroplast] + 0.00152104 prot_P62100 [chloroplast] + 0.00138054 prot_P62109 [chloroplast] + 0.00172321 prot_P62113 [chloroplast] => O2, oxygen [chloroplast] + 4 H+, proton [thylakoidLumen] + 2 Plastoquinol-9 [chloroplast]
   Genes: ATTanz_1_CG10040 and ATTanz_1_CG10590 and ATTanz_1_CG10930 and ATTanz_1_CG11570 and ATTanz_1_1G15490 and ATTanz_1_1G42390 and ATTanz_1_1G59910 and ATTanz_1_1G70640 and ATTanz_1_2G14190 and ATTanz_1_2G29960 and ATTanz_1_3G30260 and ATTanz_1_3G46540 and ATTanz_1_4G28350 and AtCg00070 and AtCg00080 and AtCg00220 and AtCg00270 and AtCg00300 and AtCg00550 and AtCg00560 and AtCg00570 and AtCg00580 and AtCg00690 and AtCg00700

2308. photosystem II, EC 1.10.3.9
   2 H2O, water [chloroplast] + 4 H+, proton [chloroplast] + 4 Photon [chloroplast] + 2 Plastoquinone-9 [chloroplast] + 0.00847227 prot_G00024 [chloroplast] + 0.00585607 prot_G00137 [chloroplast] + 0.00852701 prot_G00232 [chloroplast] + 0.0043989 prot_G00284 [chloroplast] + 0.00411388 prot_G00503 [chloroplast] + 0.00354605 prot_G00579 [chloroplast] + 0.0105973 prot_G00800 [chloroplast] + 0.00334461 prot_G00816 [chloroplast] + 0.00721216 prot_G01079 [chloroplast] + 0.0118793 prot_G01589 [chloroplast] + 0.0033811 prot_G01636 [chloroplast] + 0.0167511 prot_G01767 [chloroplast] + 0.014829 prot_G01779 [chloroplast] + 0.0144323 prot_P56761 [chloroplast] + 0.00342562 prot_P56779 [chloroplast] + 0.00150243 prot_P56781 [chloroplast] + 0.0025454 prot_P56782 [chloroplast] + 0.00239724 prot_P56790 [chloroplast] + 0.00163125 prot_P60129 [chloroplast] + 0.00139477 prot_P61839 [chloroplast] + 0.00161446 prot_P62095 [chloroplast] + 0.00152104 prot_P62100 [chloroplast] + 0.00138054 prot_P62109 [chloroplast] + 0.00172321 prot_P62113 [chloroplast] => O2, oxygen [chloroplast] + 4 H+, proton [thylakoidLumen] + 2 Plastoquinol-9 [chloroplast]
   Genes: ATTanz_1_CG10300 and ATTanz_1_CG10430 and ATTanz_1_CG11040 and ATTanz_1_CG11350 and ATTanz_1_1G15490 and ATTanz_1_1G42390 and ATTanz_1_1G59910 and ATTanz_1_1G70640 and ATTanz_1_2G14190 and ATTanz_1_2G29960 and ATTanz_1_3G30260 and ATTanz_1_3G46540 and ATTanz_1_4G28350 and AtCg00070 and AtCg00080 and AtCg00220 and AtCg00270 and AtCg00300 and AtCg00550 and AtCg00560 and AtCg00570 and AtCg00580 and AtCg00690 and AtCg00700

2309. photosystem II, EC 1.10.3.9
   2 H2O, water [chloroplast] + 4 H+, proton [chloroplast] + 4 Photon [chloroplast] + 2 Plastoquinone-9 [chloroplast] + 0.00847227 prot_G00024 [chloroplast] + 0.00585607 prot_G00137 [chloroplast] + 0.00852701 prot_G00232 [chloroplast] + 0.0043989 prot_G00284 [chloroplast] + 0.00411388 prot_G00503 [chloroplast] + 0.00354605 prot_G00579 [chloroplast] + 0.0105973 prot_G00800 [chloroplast] + 0.00334461 prot_G00816 [chloroplast] + 0.00721216 prot_G01079 [chloroplast] + 0.0118793 prot_G01589 [chloroplast] + 0.0170967 prot_G01601 [chloroplast] + 0.0033811 prot_G01765 [chloroplast] + 0.014829 prot_G01779 [chloroplast] + 0.0144323 prot_P56761 [chloroplast] + 0.00342562 prot_P56779 [chloroplast] + 0.00150243 prot_P56781 [chloroplast] + 0.0025454 prot_P56782 [chloroplast] + 0.00239724 prot_P56790 [chloroplast] + 0.00163125 prot_P60129 [chloroplast] + 0.00139477 prot_P61839 [chloroplast] + 0.00161446 prot_P62095 [chloroplast] + 0.00152104 prot_P62100 [chloroplast] + 0.00138054 prot_P62109 [chloroplast] + 0.00172321 prot_P62113 [chloroplast] => O2, oxygen [chloroplast] + 4 H+, proton [thylakoidLumen] + 2 Plastoquinol-9 [chloroplast]
   Genes: ATTanz_1_CG10300 and ATTanz_1_CG10430 and ATTanz_1_CG11030 and ATTanz_1_CG11360 and ATTanz_1_1G15490 and ATTanz_1_1G42390 and ATTanz_1_1G59910 and ATTanz_1_1G70640 and ATTanz_1_2G14190 and ATTanz_1_2G29960 and ATTanz_1_3G30260 and ATTanz_1_3G46540 and ATTanz_1_4G28350 and AtCg00070 and AtCg00080 and AtCg00220 and AtCg00270 and AtCg00300 and AtCg00550 and AtCg00560 and AtCg00570 and AtCg00580 and AtCg00690 and AtCg00700

2310. photosystem II, EC 1.10.3.9
   2 H2O, water [chloroplast] + 4 H+, proton [chloroplast] + 4 Photon [chloroplast] + 2 Plastoquinone-9 [chloroplast] + 0.00847227 prot_G00024 [chloroplast] + 0.00585607 prot_G00137 [chloroplast] + 0.00852701 prot_G00232 [chloroplast] + 0.0043989 prot_G00284 [chloroplast] + 0.00411388 prot_G00503 [chloroplast] + 0.00354605 prot_G00579 [chloroplast] + 0.0105973 prot_G00800 [chloroplast] + 0.00334461 prot_G00816 [chloroplast] + 0.00721216 prot_G01079 [chloroplast] + 0.0033811 prot_G01568 [chloroplast] + 0.0118793 prot_G01589 [chloroplast] + 0.0170967 prot_G01731 [chloroplast] + 0.014829 prot_G01779 [chloroplast] + 0.0144323 prot_P56761 [chloroplast] + 0.00342562 prot_P56779 [chloroplast] + 0.00150243 prot_P56781 [chloroplast] + 0.0025454 prot_P56782 [chloroplast] + 0.00239724 prot_P56790 [chloroplast] + 0.00163125 prot_P60129 [chloroplast] + 0.00139477 prot_P61839 [chloroplast] + 0.00161446 prot_P62095 [chloroplast] + 0.00152104 prot_P62100 [chloroplast] + 0.00138054 prot_P62109 [chloroplast] + 0.00172321 prot_P62113 [chloroplast] => O2, oxygen [chloroplast] + 4 H+, proton [thylakoidLumen] + 2 Plastoquinol-9 [chloroplast]
   Genes: ATTanz_1_CG10300 and ATTanz_1_CG10430 and ATTanz_1_CG10940 and ATTanz_1_CG11450 and ATTanz_1_1G15490 and ATTanz_1_1G42390 and ATTanz_1_1G59910 and ATTanz_1_1G70640 and ATTanz_1_2G14190 and ATTanz_1_2G29960 and ATTanz_1_3G30260 and ATTanz_1_3G46540 and ATTanz_1_4G28350 and AtCg00070 and AtCg00080 and AtCg00220 and AtCg00270 and AtCg00300 and AtCg00550 and AtCg00560 and AtCg00570 and AtCg00580 and AtCg00690 and AtCg00700

2311. photosystem II, EC 1.10.3.9
   2 H2O, water [chloroplast] + 4 H+, proton [chloroplast] + 4 Photon [chloroplast] + 2 Plastoquinone-9 [chloroplast] + 0.00847227 prot_G00024 [chloroplast] + 0.00585607 prot_G00137 [chloroplast] + 0.00852701 prot_G00232 [chloroplast] + 0.0043989 prot_G00284 [chloroplast] + 0.00411388 prot_G00503 [chloroplast] + 0.00354605 prot_G00579 [chloroplast] + 0.0105973 prot_G00800 [chloroplast] + 0.00334461 prot_G00816 [chloroplast] + 0.00721216 prot_G01079 [chloroplast] + 0.0118793 prot_G01589 [chloroplast] + 0.0170967 prot_G01639 [chloroplast] + 0.0033811 prot_G01722 [chloroplast] + 0.014829 prot_G01779 [chloroplast] + 0.0144323 prot_P56761 [chloroplast] + 0.00342562 prot_P56779 [chloroplast] + 0.00150243 prot_P56781 [chloroplast] + 0.0025454 prot_P56782 [chloroplast] + 0.00239724 prot_P56790 [chloroplast] + 0.00163125 prot_P60129 [chloroplast] + 0.00139477 prot_P61839 [chloroplast] + 0.00161446 prot_P62095 [chloroplast] + 0.00152104 prot_P62100 [chloroplast] + 0.00138054 prot_P62109 [chloroplast] + 0.00172321 prot_P62113 [chloroplast] => O2, oxygen [chloroplast] + 4 H+, proton [thylakoidLumen] + 2 Plastoquinol-9 [chloroplast]
   Genes: ATTanz_1_CG10300 and ATTanz_1_CG10430 and ATTanz_1_CG10930 and ATTanz_1_CG11460 and ATTanz_1_1G15490 and ATTanz_1_1G42390 and ATTanz_1_1G59910 and ATTanz_1_1G70640 and ATTanz_1_2G14190 and ATTanz_1_2G29960 and ATTanz_1_3G30260 and ATTanz_1_3G46540 and ATTanz_1_4G28350 and AtCg00070 and AtCg00080 and AtCg00220 and AtCg00270 and AtCg00300 and AtCg00550 and AtCg00560 and AtCg00570 and AtCg00580 and AtCg00690 and AtCg00700